One subsystem of TRUNC_050 (petemeng/metagenomics-best-practices), a genome-scale metabolic model of an organism or community that the file does not name: 4 reactions and 1 gene.

reaction | equation | compartment | EC | gene rule | PMID
myristate-[acyl-carrier-protein] ligase | ATP + ACP + Myristic acid → H+ + AMP + PPi + Myristoyl-ACP | cytosol | 6.2.1.20 | TRUNC_050__k141_30242_2 | -
laurate-[acyl-carrier-protein] ligase | ATP + ACP + ddca → H+ + AMP + PPi + Dodecanoyl-ACP | cytosol | 6.2.1.20 | TRUNC_050__k141_30242_2 | -
acyl-[acyl-carrier-protein] synthetase  (n-C10:0) | ATP + ACP + Decanoate → H+ + AMP + PPi + Decanoyl-ACP | cytosol | 6.2.1.20 | TRUNC_050__k141_30242_2 | -
acyl-[acyl-carrier-protein] synthetase  (n-C8:0) | ATP + ACP + octanoate → H+ + AMP + PPi + Octanoyl-ACP | cytosol | 6.2.1.20 | TRUNC_050__k141_30242_2 | -

Subsystem: heptadecane biosynthesis